Pathway: Sulfur cycle - Rhodophyticola sp. CCM32
KEGG pathway boo01320
Organism: Rhodophyticola sp. CCM32 (Prokaryotes > Bacteria > Alphaproteobacteria > Rhodophyticola)
Genes are placed on KEGG's reference pathway by orthology. The organism may not use every step.
Class: Pathway map

Reactions
* Sulfate => Adenylyl sulfate. ATP + Sulfate <=> Diphosphate + Adenylyl sulfate (R00529, EC 2.7.7.4). Catalysed by sulfate adenylyltransferase: E2K80_00325.
* 3'-Phosphoadenylyl sulfate => Sulfite. Thioredoxin + 3'-Phosphoadenylyl sulfate <=> Thioredoxin disulfide + Sulfite + Adenosine 3',5'-bisphosphate (R02021, EC 1.8.4.8). Catalysed by phosphoadenosine phosphosulfate reductase: E2K80_08490.
* Hydrogen sulfide => L-Cysteine. O-Acetyl-L-serine + Hydrogen sulfide <=> L-Cysteine + Acetate (R00897, EC 2.5.1.47). Catalysed by cysteine synthase: E2K80_07930.
* Links S,S-Dimethyl-beta-propiothetin and Acrylic acid + Dimethyl sulfide. S,S-Dimethyl-beta-propiothetin <=> Dimethyl sulfide + Acrylic acid (R02574, EC 4.4.1.3). Catalysed by dimethylpropiothetin dethiomethylase: E2K80_08460.

Modules complete in this genome
* Cysteine biosynthesis, serine => cysteine (M00021)
